Peptostreptococcus_0 (cgj-tang/MAMBO_MCMC_run): Nicotinate and nicotinamide metabolism
Organism: an organism or community that the file does not name
9 reactions and 8 genes.
The model file names no subsystems; reactions are grouped by the subsystem or pathway that their identifiers have in BiGG, VMH, KEGG or MetaCyc, so a group may be only a fragment of its pathway.

1. L-aspartate oxidase, EC 1.4.3.16
   O2 + L-Aspartate -> H2O2 + H+ + Iminoaspartate  (cytosol_0)
   Genes: kb|g.2613.peg.1575

2. quinolinate synthase, EC 2.5.1.72
   Glycerone-phosphate + Iminoaspartate -> 2 H2O + Phosphate + H+ + Quinolinate  (cytosol_0)
   Genes: kb|g.2613.peg.1104

3. Nicotinate-nucleotide:pyrophosphate phosphoribosyltransferase, EC 2.4.2.19
   2 H+ + PRPP + Quinolinate -> CO2 + PPi + Nicotinate ribonucleotide  (cytosol_0)
   Genes: kb|g.2613.peg.1449

4. ATP:nicotinamide-nucleotide adenylyltransferase, EC 2.7.7.1, 2.7.7.18
   ATP + Nicotinate ribonucleotide <-> PPi + Deamido-NAD  (cytosol_0)
   Genes: kb|g.2613.peg.159

5. Deamino-NAD+:ammonia ligase (AMP-forming), EC 6.3.1.5, 6.3.5.1
   ATP + NH3 + Deamido-NAD -> NAD + PPi + AMP  (cytosol_0)
   Genes: kb|g.2613.peg.1486

6. Nicotinate D-ribonucleotide:pyrophosphate phosphoribosyltransferase, EC 2.4.2.11
   PPi + Nicotinate ribonucleotide <-> H+ + PRPP + Niacin  (cytosol_0)
   Genes: kb|g.2613.peg.1545

7. Nicotinate D-ribonucleoside:orthophosphate ribosyltransferase, EC 2.4.2.1
   Phosphate + Nicotinate D-ribonucleoside <-> Niacin + Ribose 1-phosphate  (cytosol_0)
   Genes: kb|g.2613.peg.1625

8. N-Ribosylnicotinamide:orthophosphate ribosyltransferase, EC 2.4.2.1
   Phosphate + N-Ribosylnicotinamide <-> Nicotinamide + Ribose 1-phosphate  (cytosol_0)
   Genes: kb|g.2613.peg.1625

9. ATP:NAD+ 2'-phosphotransferase, EC 2.7.1.23
   ATP + NAD <-> NADP + ADP  (cytosol_0)
   Genes: kb|g.2613.peg.1059